One subsystem of BiGGr 562_55115, a genome-scale metabolic model of Escherichia coli (genome 562.55115): 52 reactions and 105 genes.
The model file names no subsystems; reactions are grouped by the subsystem or pathway that their identifiers have in BiGG, VMH, KEGG or MetaCyc, so a group may be only a fragment of its pathway.

reaction | equation | compartment | EC | gene rule | PMID
glycerol-3-phosphate dehydrogenase (ubiquinone-8) | sn-glycerol 3-phosphate(2-) + ubiquinone-8 → glycerone phosphate(2-) + ubiquinol-8 | cytosol | - | (GDOOONCH_02134 and GDOOONCH_02133 and GDOOONCH_02132) or GDOOONCH_03273 | -
gamma-butyrobetainyl-CoA: carnitine CoA transferase | gamma-butyrobetainyl-CoA(3-) + (R)-carnitine ⇌ (R)-carnitinyl-CoA(3-) + 4-(trimethylammonio)butanoate | cytosol | 2.8.3.21 | GDOOONCH_00040 | -
crotonobetainyl-CoA: carnitine CoA transferase | (R)-carnitine + (E)-4-(trimethylammonio)but-2-enoyl-CoA(3-) ⇌ (R)-carnitinyl-CoA(3-) + (E)-4-(trimethylammonio)but-2-enoate | cytosol | 2.8.3.21 | GDOOONCH_00040 | -
Carnityl-CoA dehydratse | (R)-carnitinyl-CoA(3-) ⇌ (E)-4-(trimethylammonio)but-2-enoyl-CoA(3-) + H2O | cytosol | 4.2.1.149 | GDOOONCH_00037 | -
carnitine-CoA racemase | (R)-carnitinyl-CoA(3-) ⇌ (S)-carnitinyl-CoA(3-) | cytosol | 5.1.1 | GDOOONCH_00037 | -
Crotonobetaine-CoA Ligase | ATP(4-) + coenzyme A(4-) + (E)-4-(trimethylammonio)but-2-enoate → ADP(3-) + (E)-4-(trimethylammonio)but-2-enoyl-CoA(3-) + phosphate | cytosol | - | GDOOONCH_00038 | -
ATP synthase (four protons for one ATP) (periplasm) | ADP(3-) [cytosol] + 4 hydron [periplasm] + phosphate [cytosol] ⇌ ATP(4-) [cytosol] + H2O [cytosol] + 3 hydron [cytosol] | several | 3.6.3.14 | (GDOOONCH_03617 and (GDOOONCH_03609 and GDOOONCH_03611 and GDOOONCH_03613 and GDOOONCH_03612 and GDOOONCH_03610) and (GDOOONCH_03616 and GDOOONCH_03614 and GDOOONCH_03615)) or ((GDOOONCH_03609 and GDOOONCH_03611 and GDOOONCH_03613 and GDOOONCH_03612 and GDOOONCH_03610) and (GDOOONCH_03616 and GDOOONCH_03614 and GDOOONCH_03615)) | -
polyphosphate kinase | ATP(4-) + diphosphate(3-) → ADP(3-) + triphosphate(4-) | cytosol | - | GDOOONCH_02367 | -
polyphosphate kinase | ATP(4-) + phosphate → ADP(3-) + diphosphate(3-) | cytosol | - | GDOOONCH_02367 | -
D-Carnitine-CoA Ligase | ATP(4-) + coenzyme A(4-) + (S)-carnitine → ADP(3-) + (S)-carnitinyl-CoA(3-) + phosphate | cytosol | - | GDOOONCH_00038 | -
Carnitine-CoA Ligase | ATP(4-) + coenzyme A(4-) + (R)-carnitine → ADP(3-) + (R)-carnitinyl-CoA(3-) + phosphate | cytosol | - | GDOOONCH_00041 | -
NADH dehydrogenase (demethylmenaquinone-8 & 0 protons) | 2-demethylmenaquinone-8 + hydron + NADH(2-) → 2-demethylmenaquinol-8 + NAD(1-) | cytosol | - | GDOOONCH_01096 or GDOOONCH_00997 or GDOOONCH_00048 or GDOOONCH_03591 | -
Trimethylamine N-oxide reductase (demethylmenaquinol 8) | 2-demethylmenaquinol-8 + hydron + trimethylamine N-oxide → 2-demethylmenaquinone-8 + H2O + trimethylammonium | cytosol | - | GDOOONCH_00889 and GDOOONCH_00890 and GDOOONCH_00888 | -
glycerol-3-phosphate dehydrogenase (demethylmenaquinone-8) | 2-demethylmenaquinone-8 + sn-glycerol 3-phosphate(2-) → 2-demethylmenaquinol-8 + glycerone phosphate(2-) | cytosol | 1.1.99.5 | GDOOONCH_02134 and GDOOONCH_02133 and GDOOONCH_02132 | -
Dimethyl sulfoxide reductase (Demethylmenaquinol 8) | 2-demethylmenaquinol-8 + dimethyl sulfoxide → 2-demethylmenaquinone-8 + dimethyl sulfide + H2O | cytosol | - | GDOOONCH_00889 and GDOOONCH_00890 and GDOOONCH_00888 | -
NADPH Quinone Reductase (2-Demethylmenaquinone-8) | 2-demethylmenaquinone-8 + hydron + NADPH(4-) → 2-demethylmenaquinol-8 + NADP(3-) | cytosol | - | GDOOONCH_02884 | -
Trimethylamine N-oxide reductase (demethylmenaquinol 8) (periplasm) | 2-demethylmenaquinol-8 [cytosol] + hydron [periplasm] + trimethylamine N-oxide [periplasm] → 2-demethylmenaquinone-8 [cytosol] + H2O [periplasm] + trimethylammonium [periplasm] | several | - | (GDOOONCH_00990 and GDOOONCH_00989) or (GDOOONCH_01827 and GDOOONCH_01828) | -
Hydrogenase (Demethylmenaquinone-8: 2 protons) (periplasm) | 2-demethylmenaquinone-8 [cytosol] + dihydrogen [cytosol] + 2 hydron [cytosol] → 2-demethylmenaquinol-8 [cytosol] + 2 hydron [periplasm] | several | 1.18.99.1 | (GDOOONCH_00967 and GDOOONCH_00968 and GDOOONCH_00966) or (GDOOONCH_02855 and GDOOONCH_02858 and GDOOONCH_02857 and GDOOONCH_02856) | -
Dimethyl sulfoxide reductase (Demethylmenaquinol 8) (periplasm) | 2-demethylmenaquinol-8 [cytosol] + dimethyl sulfoxide [periplasm] → 2-demethylmenaquinone-8 [cytosol] + dimethyl sulfide [periplasm] + H2O [periplasm] | several | - | GDOOONCH_01827 and GDOOONCH_01828 | -
NADH dehydrogenase (demethylmenaquinone-8 & 3 protons) (periplasm) | 2-demethylmenaquinone-8 [cytosol] + 4 hydron [cytosol] + NADH(2-) [cytosol] → 2-demethylmenaquinol-8 [cytosol] + 3 hydron [periplasm] + NAD(1-) [cytosol] | several | 1.6.5.3 | GDOOONCH_02168 and GDOOONCH_02166 and GDOOONCH_02173 and GDOOONCH_02171 and GDOOONCH_02167 and GDOOONCH_02177 and GDOOONCH_02165 and GDOOONCH_02176 and GDOOONCH_02172 and GDOOONCH_02170 and GDOOONCH_02175 and GDOOONCH_02169 and GDOOONCH_02174 | -
NAD(P) transhydrogenase (periplasm) | 2 hydron [periplasm] + NADH(2-) [cytosol] + NADP(3-) [cytosol] → 2 hydron [cytosol] + NAD(1-) [cytosol] + NADPH(4-) [cytosol] | several | 1.6.1.1 | GDOOONCH_01548 and GDOOONCH_01549 | -
NADH dehydrogenase (menaquinone-8 & 0 protons) | hydron + menaquinone-8 + NADH(2-) → menaquinol-8 + NAD(1-) | cytosol | - | GDOOONCH_01096 or GDOOONCH_03591 or GDOOONCH_00048 or GDOOONCH_00997 | -
Dimethyl sulfoxide reductase (Menaquinol 8) | dimethyl sulfoxide + menaquinol-8 → dimethyl sulfide + H2O + menaquinone-8 | cytosol | - | (GDOOONCH_01535 and GDOOONCH_01536 and GDOOONCH_01534 and GDOOONCH_01533) or (GDOOONCH_00889 and GDOOONCH_00890 and GDOOONCH_00888) | -
glycerol-3-phosphate dehydrogenase (menaquinone-8) | sn-glycerol 3-phosphate(2-) + menaquinone-8 → glycerone phosphate(2-) + menaquinol-8 | cytosol | - | GDOOONCH_02134 and GDOOONCH_02133 and GDOOONCH_02132 | -
Trimethylamine N-oxide reductase (menaquinol 8) | hydron + menaquinol-8 + trimethylamine N-oxide → H2O + menaquinone-8 + trimethylammonium | cytosol | - | (GDOOONCH_00889 and GDOOONCH_00890 and GDOOONCH_00888) or (GDOOONCH_01535 and GDOOONCH_01536 and GDOOONCH_01534 and GDOOONCH_01533) | -
Hydrogenase (menaquinone8: 2 protons) (periplasm) | dihydrogen [cytosol] + 2 hydron [cytosol] + menaquinone-8 [cytosol] → 2 hydron [periplasm] + menaquinol-8 [cytosol] | several | - | (GDOOONCH_00967 and GDOOONCH_00968 and GDOOONCH_00966) or (GDOOONCH_02855 and GDOOONCH_02858 and GDOOONCH_02857 and GDOOONCH_02856) | -
Trimethylamine N-oxide reductase (menaquinol 8) (periplasm) | hydron [periplasm] + menaquinol-8 [cytosol] + trimethylamine N-oxide [periplasm] → H2O [periplasm] + menaquinone-8 [cytosol] + trimethylammonium [periplasm] | several | - | (GDOOONCH_00990 and GDOOONCH_00989) or (GDOOONCH_01827 and GDOOONCH_01828) | -
L-Lactate dehydrogenase (menaquinone) | (S)-lactate + menaquinone-8 → menaquinol-8 + pyruvate | cytosol | 1.1.2.3 | (GDOOONCH_00271 and GDOOONCH_00273 and GDOOONCH_00272) or GDOOONCH_03466 | -
Nitrate reductase (Menaquinol-8) (periplasm) | 2 hydron [cytosol] + menaquinol-8 [cytosol] + nitrate [cytosol] → H2O [cytosol] + 2 hydron [periplasm] + menaquinone-8 [cytosol] + nitrite [cytosol] | several | - | (GDOOONCH_01420 and GDOOONCH_01421 and GDOOONCH_01419 and GDOOONCH_01418) or (GDOOONCH_01195 and GDOOONCH_01198 and GDOOONCH_01197 and GDOOONCH_01196) | -
NADPH Quinone Reductase (Menaquinone-8) | hydron + menaquinone-8 + NADPH(4-) → menaquinol-8 + NADP(3-) | cytosol | - | GDOOONCH_02884 | -
Dimethyl sulfoxide reductase (Menaquinol 8) (periplasm) | dimethyl sulfoxide [periplasm] + menaquinol-8 [cytosol] → dimethyl sulfide [periplasm] + H2O [periplasm] + menaquinone-8 [cytosol] | several | - | GDOOONCH_01827 and GDOOONCH_01828 | -
NADH dehydrogenase (menaquinone-8 & 3 protons) (periplasm) | 4 hydron [cytosol] + menaquinone-8 [cytosol] + NADH(2-) [cytosol] → 3 hydron [periplasm] + menaquinol-8 [cytosol] + NAD(1-) [cytosol] | several | 1.6.5.3 | GDOOONCH_02168 and GDOOONCH_02166 and GDOOONCH_02173 and GDOOONCH_02171 and GDOOONCH_02167 and GDOOONCH_02177 and GDOOONCH_02165 and GDOOONCH_02176 and GDOOONCH_02172 and GDOOONCH_02170 and GDOOONCH_02175 and GDOOONCH_02169 and GDOOONCH_02174 | -
cytochrome oxidase bd (menaquinol-8: 2 protons) (periplasm) | 2 hydron [cytosol] + menaquinol-8 [cytosol] + 0.5 dioxygen [cytosol] → H2O [cytosol] + 2 hydron [periplasm] + menaquinone-8 [cytosol] | several | - | GDOOONCH_00972 and GDOOONCH_00973 | -
Formate Dehydrogenase (menaquinone-8) (periplasm) | formate [periplasm] + 2 hydron [cytosol] + menaquinone-8 [cytosol] → CO2 [periplasm] + hydron [periplasm] + menaquinol-8 [cytosol] | several | - | (GDOOONCH_01427 and GDOOONCH_01430 and GDOOONCH_01429) or (GDOOONCH_03789 and GDOOONCH_03791 and GDOOONCH_03788) | -
quinol monooxygenase (menaquinol 8) | menaquinol-8 + 2 dioxygen → 2 hydron + menaquinone-8 + 2 superoxide | cytosol | - | GDOOONCH_02885 | -
Thioredoxin reductase (NADPH) | Oxidized thioredoxin + hydron + NADPH(4-) → Reduced thioredoxin + NADP(3-) | cytosol | - | (GDOOONCH_00882 and GDOOONCH_03659) or (GDOOONCH_02453 and GDOOONCH_00882) | -
nitrite Reductase (NADH) | 5 hydron + 3 NADH(2-) + nitrite → 2 H2O + 3 NAD(1-) + ammonium | cytosol | 1.7.1.15, 1.7.1.4 | GDOOONCH_03212 and GDOOONCH_03211 | -
NAD transhydrogenase | NAD(1-) + NADPH(4-) → NADH(2-) + NADP(3-) | cytosol | 1.6.1.1, 1.6.1.2, 1.6.1.3 | GDOOONCH_03860 | -
NADH dehydrogenase (ubiquinone-8 ) | hydron + NADH(2-) + ubiquinone-8 → NAD(1-) + ubiquinol-8 | cytosol | - | GDOOONCH_01096 or GDOOONCH_00048 or GDOOONCH_03591 or GDOOONCH_00997 | -
NADH dehydrogenase (ubiquinone-8 & 3 protons) (periplasm) | 4 hydron [cytosol] + NADH(2-) [cytosol] + ubiquinone-8 [cytosol] → 3 hydron [periplasm] + NAD(1-) [cytosol] + ubiquinol-8 [cytosol] | several | 1.6.5.3 | GDOOONCH_02709 | -
cytochrome oxidase bd (ubiquinol-8: 2 protons) (periplasm) | 2 hydron [cytosol] + 0.5 dioxygen [cytosol] + ubiquinol-8 [cytosol] → H2O [cytosol] + 2 hydron [periplasm] + ubiquinone-8 [cytosol] | several | - | (GDOOONCH_00972 and GDOOONCH_00973) or (GDOOONCH_00698 and GDOOONCH_00697 and GDOOONCH_00699) | -
NADPH Quinone Reductase (Ubiquinone-8) | hydron + NADPH(4-) + ubiquinone-8 → NADP(3-) + ubiquinol-8 | cytosol | - | GDOOONCH_02884 | -
Nitrate reductase (Ubiquinol-8) (periplasm) | 2 hydron [cytosol] + nitrate [cytosol] + ubiquinol-8 [cytosol] → H2O [cytosol] + 2 hydron [periplasm] + nitrite [cytosol] + ubiquinone-8 [cytosol] | several | - | (GDOOONCH_01420 and GDOOONCH_01421 and GDOOONCH_01419 and GDOOONCH_01418) or (GDOOONCH_01195 and GDOOONCH_01198 and GDOOONCH_01197 and GDOOONCH_01196) | -
hydrogenase (ubiquinone-8: 2 protons) (periplasm) | dihydrogen [cytosol] + 2 hydron [cytosol] + ubiquinone-8 [cytosol] → 2 hydron [periplasm] + ubiquinol-8 [cytosol] | several | - | (GDOOONCH_00967 and GDOOONCH_00968 and GDOOONCH_00966) or (GDOOONCH_02855 and GDOOONCH_02858 and GDOOONCH_02857 and GDOOONCH_02856) or (GDOOONCH_02560 and GDOOONCH_02561 and GDOOONCH_02562 and GDOOONCH_02558 and GDOOONCH_02559 and GDOOONCH_02557) | -
cytochrome oxidase bo3 (ubiquinol-8: 4 protons) (periplasm) | 4 hydron [cytosol] + 0.5 dioxygen [cytosol] + ubiquinol-8 [cytosol] → H2O [cytosol] + 4 hydron [periplasm] + ubiquinone-8 [cytosol] | several | - | GDOOONCH_00393 and GDOOONCH_00392 and GDOOONCH_00390 and GDOOONCH_00391 | -
formate dehydrogenase (quinone-8) (periplasm) | formate [periplasm] + 2 hydron [cytosol] + ubiquinone-8 [cytosol] → CO2 [periplasm] + hydron [periplasm] + ubiquinol-8 [cytosol] | several | - | (GDOOONCH_03789 and GDOOONCH_03791 and GDOOONCH_03788) or (GDOOONCH_01427 and GDOOONCH_01430 and GDOOONCH_01429) | -
pyruvate oxidase | H2O + pyruvate + ubiquinone-8 → acetate + CO2 + ubiquinol-8 | cytosol | - | GDOOONCH_00865 | -
Glucose dehydrogenase (ubiquinone-8 as acceptor) (periplasm) | D-glucopyranose [periplasm] + H2O [periplasm] + ubiquinone-8 [cytosol] → D-gluconate [periplasm] + hydron [periplasm] + ubiquinol-8 [cytosol] | several | - | GDOOONCH_00123 or GDOOONCH_00802 | -
L-Lactate dehydrogenase (ubiquinone) | (S)-lactate + ubiquinone-8 → pyruvate + ubiquinol-8 | cytosol | 1.1.2.3 | (GDOOONCH_00273 and GDOOONCH_00271 and GDOOONCH_00272) or GDOOONCH_03466 | -
D-lactate dehydrogenase | (R)-lactate + ubiquinone-8 → pyruvate + ubiquinol-8 | cytosol | - | GDOOONCH_02025 | -
quinol monooxygenase (Ubiquinol-8) | 2 dioxygen + ubiquinol-8 → 2 hydron + 2 superoxide + ubiquinone-8 | cytosol | - | GDOOONCH_02885 | -
succinate dehydrogenase (irreversible) | ubiquinone-8 + succinate(2-) → fumarate(2-) + ubiquinol-8 | cytosol | - | GDOOONCH_00686 and GDOOONCH_00687 and GDOOONCH_00688 and GDOOONCH_00689 | -

Genes: GDOOONCH_02134, GDOOONCH_02133, GDOOONCH_02132, GDOOONCH_03273, GDOOONCH_00865, GDOOONCH_01096, GDOOONCH_00997, GDOOONCH_00048, GDOOONCH_03591, GDOOONCH_01535, GDOOONCH_01536, GDOOONCH_01534, GDOOONCH_01533, GDOOONCH_00889, GDOOONCH_00890, GDOOONCH_00888, GDOOONCH_00040, GDOOONCH_00037, GDOOONCH_00882, GDOOONCH_03659, GDOOONCH_02453, GDOOONCH_03860, GDOOONCH_03212, GDOOONCH_03211, GDOOONCH_01420, GDOOONCH_01421, GDOOONCH_01419, GDOOONCH_01418, GDOOONCH_01195, GDOOONCH_01198, GDOOONCH_01197, GDOOONCH_01196, GDOOONCH_01548, GDOOONCH_01549, GDOOONCH_00990, GDOOONCH_00989, GDOOONCH_01827, GDOOONCH_01828, GDOOONCH_03617, GDOOONCH_03609, GDOOONCH_03611, GDOOONCH_03613, GDOOONCH_03612, GDOOONCH_03610, GDOOONCH_03616, GDOOONCH_03614, GDOOONCH_03615, GDOOONCH_00123, GDOOONCH_00802, GDOOONCH_00967, GDOOONCH_00968, GDOOONCH_00966, GDOOONCH_02855, GDOOONCH_02858, GDOOONCH_02857, GDOOONCH_02856, GDOOONCH_00972, GDOOONCH_00973, GDOOONCH_00698, GDOOONCH_00697, GDOOONCH_00699, GDOOONCH_00271, GDOOONCH_00273, GDOOONCH_00272, GDOOONCH_03466, GDOOONCH_02884, GDOOONCH_02367, GDOOONCH_02025, GDOOONCH_02885, GDOOONCH_02560, GDOOONCH_02561, GDOOONCH_02562, GDOOONCH_02558, GDOOONCH_02559, GDOOONCH_02557, GDOOONCH_00393, GDOOONCH_00392, GDOOONCH_00390, GDOOONCH_00391, GDOOONCH_00686, GDOOONCH_00687, GDOOONCH_00688, GDOOONCH_00689, GDOOONCH_02709, GDOOONCH_02168, GDOOONCH_02166, GDOOONCH_02173, GDOOONCH_02171, GDOOONCH_02167, GDOOONCH_02177, GDOOONCH_02165, GDOOONCH_02176, GDOOONCH_02172, GDOOONCH_02170, GDOOONCH_02175, GDOOONCH_02169, GDOOONCH_02174, GDOOONCH_00038, GDOOONCH_00041, GDOOONCH_03789, GDOOONCH_03791, GDOOONCH_03788, GDOOONCH_01427, GDOOONCH_01430, GDOOONCH_01429

Subsystem: Oxidative Phosphorylation